Cardiolipin Biosynthesis CL(16:0/16:0/22:5(7Z,10Z,13Z,16Z,19Z)/18:0) (SMP0092507, PW093528)

Organism: Rattus norvegicus
Category: Metabolic

Summary
Cardiolipin (CL) is an important component of the inner mitochondrial membrane where it constitutes about 20% of the total lipid composition. It is essential for the optimal function of numerous enzymes that are involved in mitochondrial energy metabolism (Wikipedia). Cardiolipin biosynthesis occurs mainly in the mitochondria, but there also exists an alternative synthesis route for CDP-diacylglycerol that takes place in the endoplasmic reticulum. This second route may supplement this pathway. All membrane-localized enzymes are coloured dark green in the image. First, dihydroxyacetone phosphate (or glycerone phosphate) from glycolysis is used by the cytosolic enzyme glycerol-3-phosphate dehydrogenase [NAD(+)] to synthesize sn-glycerol 3-phosphate. Second, the mitochondrial outer membrane enzyme glycerol-3-phosphate acyltransferase esterifies an acyl-group to the sn-1 position of sn-glycerol 3-phosphate to form 1-acyl-sn-glycerol 3-phosphate (lysophosphatidic acid or LPA). Third, the enzyme 1-acyl-sn-glycerol-3-phosphate acyltransferase converts LPA into phosphatidic acid (PA or 1,2-diacyl-sn-glycerol 3-phosphate) by esterifying an acyl-group to the sn-2 position of the glycerol backbone. PA is then transferred to the inner mitochondrial membrane to continue cardiolipin synthesis. Fourth, magnesium-dependent phosphatidate cytidylyltransferase catalyzes the conversion of PA into CDP-diacylglycerol. Fifth, CDP-diacylglycerol--glycerol-3-phosphate 3-phosphatidyltransferase synthesizes phosphatidylglycerophosphate (PGP). Sixth, phosphatidylglycerophosphatase and protein-tyrosine phosphatase dephosphorylates PGP to form phosphatidylglycerol (PG). Last, cardiolipin synthase catalyzes the synthesis of cardiolipin by transferring a phosphatidyl group from a second CDP-diacylglycerol to PG. It requires a divalent metal cation cofactor.

Reactions and transport
1. NADH + Dihydroxyacetone phosphate + Hydrogen Ion => NAD + Glycerol 3-phosphate; catalysed by Glycerol-3-phosphate dehydrogenase [NAD(+)], cytoplasmic (Gpd1l)
2. Palmityl-CoA + Glycerol 3-phosphate => Coenzyme A + LPA(16:0/0:0); catalysed by Glycerol-3-phosphate acyltransferase 2, mitochondrial (Gpat2)
3. Palmityl-CoA + LPA(16:0/0:0) => Coenzyme A + PA(16:0/16:0); catalysed by 1-acylglycerol-3-phosphate O-acyltransferase 1
4. Transport: PA(16:0/16:0) [Mitochondrial Outer Membrane] => PA(16:0/16:0) [Mitochondrial Inner Membrane]
5. Cytidine triphosphate + PA(16:0/16:0) => Pyrophosphate + CDP-DG(16:0/16:0); catalysed by Phosphatidate cytidylyltransferase (Cds2); EC 2.7.7.41
6. Glycerol 3-phosphate + CDP-DG(16:0/16:0) => Cytidine monophosphate + PGP(16:0/16:0); catalysed by CDP-diacylglycerol--glycerol-3-phosphate 3-phosphatidyltransferase (Pgs1); EC 2.7.8.5
7. Water + PGP(16:0/16:0) => PG(16:0/16:0) + Phosphate; catalysed by Phosphatidylglycerophosphatase and protein-tyrosine phosphatase 1 (Ptpmt1)
8. CDP-DG(22:5(7Z,10Z,13Z,16Z,19Z)/18:0) + PG(16:0/16:0) => Cytidine monophosphate + CL(16:0/16:0/22:5(7Z,10Z,13Z,16Z,19Z)/18:0); catalysed by Cardiolipin synthase (CMP-forming) (Crls1)

Linked pathways
Glycolysis via Dihydroxyacetone phosphate

Proteins
Phosphatidate cytidylyltransferase (Cds2, G3V8W2); Phosphatidylglycerophosphatase and protein-tyrosine phosphatase 1 (Ptpmt1, G3V7B6); CDP-diacylglycerol--glycerol-3-phosphate 3-phosphatidyltransferase (Pgs1, D4A5W8); Cardiolipin synthase (CMP-forming) (Crls1, Q5U2V5); Glycerol-3-phosphate dehydrogenase [NAD(+)] (Gpd1l, D3ZAP9); Glycerol-3-phosphate acyltransferase 2, mitochondrial (Gpat2, D3ZI76); 1-acylglycerol-3-phosphate O-acyltransferase 1

Metabolites
CDP-DG(16:0/16:0); CDP-DG(22:5(7Z,10Z,13Z,16Z,19Z)/18:0); CL(16:0/16:0/22:5(7Z,10Z,13Z,16Z,19Z)/18:0); Coenzyme A; Cytidine monophosphate; Cytidine triphosphate; Dihydroxyacetone phosphate; Glycerol 3-phosphate; Hydrogen Ion; LPA(16:0/0:0); NAD; NADH; PA(16:0/16:0); PG(16:0/16:0); PGP(16:0/16:0); Palmityl-CoA; Phosphate; Pyrophosphate; Water